Fructose and mannose metabolism in Borrelia burgdorferi (strain N40)
Subsystem of Path2Models BMID000000142392, a genome-scale metabolic model of Borrelia burgdorferi (strain N40). It holds 10 reactions and 8 genes.
The model assigns no subsystems; reactions are grouped by the KEGG pathway of their KEGG reaction, so a group may be only a fragment of its pathway. Arrows are two-way because the pipeline did not curate directions.

reaction | equation | compartment | EC | gene rule | PMID
D-fructose-1,6-bisphosphate D-glyceraldehyde-3-phosphate-lyase (glycerone-phosphate-forming) | D-fructofuranose 1,6-bisphosphate(4-) ⇌ D-glyceraldehyde 3-phosphate + glycerone phosphate | intracellular | 4.1.2.13 | BbuN40_0445 | -
D-glyceraldehyde-3-phosphate aldose-ketose-isomerase | glycerone phosphate ⇌ D-glyceraldehyde 3-phosphate | intracellular | 5.3.1.1 | BbuN40_0055 | -
D-Fructose 1-phosphate D-glyceraldehyde-3-phosphate-lyase | D-glyceraldehyde + glycerone phosphate ⇌ D-fructofuranose 1-phosphate(2-) | intracellular | 4.1.2.13 | BbuN40_0445 | -
Protein-N(pai)-phosphohistidine:sugar N(pai)-phosphotransferase | 2 H(+) + Protein histidine + D-fructofuranose 1-phosphate(2-) ⇌ beta-D-fructofuranose + Protein N(pi)-phospho-L-histidine | intracellular | 2.7.1.69 | BbuN40_0408 or BbuN40_0629 | -
ATP:D-fructose 1-phosphotransferase | H(+) + ADP + D-fructofuranose 1-phosphate(2-) ⇌ beta-D-fructofuranose + ATP | intracellular | 2.7.1.3 | BbuN40_0408 or BbuN40_0629 | -
ATP:D-fructose-1-phosphate 6-phosphotransferase | H(+) + D-fructofuranose 1,6-bisphosphate(4-) + ADP ⇌ ATP + D-fructofuranose 1-phosphate(2-) | intracellular | 2.7.1.56 | BbuN40_0630 | -
ATP:D-fructose-6-phosphate 1-phosphotransferase | H(+) + D-fructofuranose 1,6-bisphosphate(4-) + ADP ⇌ ATP + beta-D-fructofuranose 6-phosphate(2-) | intracellular | 2.7.1.11 | BbuN40_0727 | -
D-mannose-6-phosphate aldose-ketose-isomerase | beta-D-fructofuranose 6-phosphate(2-) ⇌ D-mannopyranose 6-phosphate(2-) | intracellular | 5.3.1.8 | BbuN40_0407 | -
diphosphate:D-fructose-6-phosphate 1-phosphotransferase | H(+) + D-fructofuranose 1,6-bisphosphate(4-) + phosphate ⇌ diphosphate(3-) + beta-D-fructofuranose 6-phosphate(2-) | intracellular | 2.7.1.90 | BbuN40_0020 or BbuN40_0727 | -
D-Fructose-1,6-bisphosphate 1-phosphohydrolase | H2O + D-fructofuranose 1,6-bisphosphate(4-) ⇌ beta-D-fructofuranose 6-phosphate(2-) + phosphate | intracellular | 3.1.3.11 | BbuN40_0727 | -

Genes: BbuN40_0445, BbuN40_0055, BbuN40_0727, BbuN40_0408, BbuN40_0629, BbuN40_0407, BbuN40_0020, BbuN40_0630